Mismatch repair - Erythrobacter sp. JK5
KEGG pathway eryt03430
Organism: Erythrobacter sp. JK5 (Prokaryotes > Bacteria > Alphaproteobacteria > Erythrobacter)
Derived from the reference map by orthology, which does not show that the pathway is active here.
Class: Genetic Information Processing > Replication and repair

DNA mismatch repair (MMR) is a highly conserved biological pathway that plays a key role in maintaining genomic stability. MMR corrects DNA mismatches generated during DNA replication, thereby preventing mutations from becoming permanent in dividing cells. MMR also suppresses homologous recombination and was recently shown to play a role in DNA damage signaling. Defects in MMR are associated with genome-wide instability, predisposition to certain types of cancer including HNPCC, resistance to certain chemotherapeutic agents, and abnormalities in meiosis and sterility in mammalian systems. The Escherichia coli MMR pathway has been extensively studied and is well characterized. In E. coli, the mismatch-activated MutS-MutL-ATP complex licenses MutH to incise the nearest unmethylated GATC sequence. UvrD and an exonuclease generate a gap. This gap is filled by pol III and DNA ligase. The GATC sites are then methylated by Dam. Several human MMR proteins have been identified based on their homology to E. coli MMR proteins. These include human homologs of MutS and MutL. Although E. coli MutS and MutL proteins are homodimers, human MutS and MutL homologs are heterodimers. The role of hemimethylated dGATC sites as a signal for strand discrimination is not conserved from E. coli to human. Human MMR is presumed to be nick-directed in vivo, and is thought to discriminate daughter and template strands using a strand-specific nick.

Genes
* mutS (KDC96_14380): (GenBank) DNA mismatch repair protein MutS [K03555]
* mutL (KDC96_05170): (GenBank) DNA mismatch repair endonuclease MutL [K03572]
* KDC96_03395: UvrD-helicase domain-containing protein [K03657; EC 5.6.2.4]
* KDC96_12675: exodeoxyribonuclease VII large subunit [K03601; EC 3.1.11.6]
* KDC96_05465: exodeoxyribonuclease VII small subunit [K03602; EC 3.1.11.6]
* recJ (KDC96_05595): (GenBank) single-stranded-DNA-specific exonuclease RecJ [K07462; EC 3.1.-.-]
* KDC96_06815: single-stranded DNA-binding protein [K03111]
* KDC96_06980: single-stranded DNA-binding protein [K03111]
* ssb (KDC96_09915): (GenBank) single-stranded DNA-binding protein [K03111]
* dnaE (KDC96_04040): (GenBank) DNA polymerase III subunit alpha [K02337; EC 2.7.7.7]
* KDC96_03740: DNA polymerase III subunit beta [K02338; EC 2.7.7.7]
* KDC96_07390: DNA polymerase III subunit gamma/tau [K02343; EC 2.7.7.7]
* KDC96_12115: DNA polymerase III subunit delta [K02340; EC 2.7.7.7]
* KDC96_04755: DNA polymerase III subunit delta' [K02341; EC 2.7.7.7]
* dnaQ (KDC96_12945): (GenBank) DNA polymerase III subunit epsilon [K02342; EC 2.7.7.7]
* KDC96_02150: DNA polymerase III subunit chi [K02339; EC 2.7.7.7]
* ligA (KDC96_03830): (GenBank) NAD-dependent DNA ligase LigA [K01972; EC 6.5.1.2]
